# Metabolic pathways - Colobus angolensis palliatus (Angola colobus) (part 10 of 15)
KEGG pathway cang01100
Organism: Colobus angolensis palliatus (Angola colobus) (Eukaryotes > Animals > Mammals > Primates)
Projected from a reference pathway through KEGG orthologs, so not all of it need apply to this organism.

Further reactions:
  UMP <=> Uridine. UMP + H2O <=> Uridine + Orthophosphate (R00963, EC 3.1.3.5). Catalysed by 5'-nucleotidase: NT5C, NT5C1B, NT5C1A, NT5C2; 5'-nucleotidase: NT5E.
  UMP <=> Uridine. UTP + Uridine <=> UDP + UMP (R00967). Catalysed by uridine kinase: UCK1, UCK2, UCKL1.
  UMP <=> Uridine. GTP + Uridine <=> GDP + UMP (R00968, EC 2.7.1.48). Catalysed by uridine kinase: UCK1, UCK2, UCKL1.
  UMP <=> Uridine. ITP + Uridine <=> IDP + UMP (R00970). Catalysed by uridine kinase: UCK1, UCK2, UCKL1.
  UMP <=> Uridine. dGTP + Uridine <=> dGDP + UMP (R01880). Catalysed by uridine kinase: UCK1, UCK2, UCKL1.
  UMP <=> Uridine. dTTP + Uridine <=> dTDP + UMP (R02097). Catalysed by uridine kinase: UCK1, UCK2, UCKL1.
  UMP <=> Uridine. dCTP + Uridine <=> dCDP + UMP (R02327). Catalysed by uridine kinase: UCK1, UCK2, UCKL1.
  UMP <=> Uridine. dUTP + Uridine <=> dUDP + UMP (R02332). Catalysed by uridine kinase: UCK1, UCK2, UCKL1.
  Riboflavin <=> FMN. FMN + H2O <=> Riboflavin + Orthophosphate (R00548, EC 3.1.3.2). Catalysed by tartrate-resistant acid phosphatase type 5: ACP5 (105520827); low molecular weight phosphotyrosine protein phosphatase: ACP1; lysosomal acid phosphatase: ACP2 (105527127).
  FAD <=> FMN. FAD + H2O <=> AMP + FMN (R00160, EC 3.6.1.9). Catalysed by ectonucleotide pyrophosphatase/phosphodiesterase family member 1/3: ENPP3, ENPP1.
  Thiamin diphosphate <=> Thiamin monophosphate. Thiamin diphosphate + H2O <=> Thiamin monophosphate + Orthophosphate (R00615, EC 3.6.1.15). Catalysed by nucleoside-triphosphatase: 105503177, NTPCR.
  Thiamin diphosphate <=> Thiamin triphosphate. Thiamin triphosphate + H2O <=> Thiamin diphosphate + Orthophosphate (R00618, EC 3.6.1.28). Catalysed by thiamine-triphosphatase: THTPA (105503755).
  Thiamin diphosphate <=> Thiamin triphosphate. Thiamin diphosphate + ADP <=> Thiamin triphosphate + AMP (R11319, EC 2.7.4.3). Catalysed by adenylate kinase: AK8, AK1, AK4, AK7, AK5, AK2, 105522696.
  1-Phosphatidyl-D-myo-inositol <=> Inositol 1-phosphate. 1-Phosphatidyl-D-myo-inositol + H2O <=> Inositol 1-phosphate + 1,2-Diacyl-sn-glycerol (R03332, EC 3.1.4.11). Catalysed by phosphatidylinositol phospholipase C, gamma-1: PLCG1; phosphatidylinositol phospholipase C, delta: PLCD4, PLCD3, PLCD1; phosphatidylinositol phospholipase C, beta: PLCB2, PLCB1, PLCB3, PLCB4; phosphatidylinositol phospholipase C, gamma-2: PLCG2; phosphatidylinositol phospholipase C, epsilon: PLCE1; phosphatidylinositol phospholipase C, zeta: PLCZ1; phosphatidylinositol phospholipase C, eta: PLCH2, PLCH1.
  Inositol 1-phosphate <=> myo-Inositol. Inositol 1-phosphate + H2O <=> myo-Inositol + Orthophosphate (R01185, EC 3.1.3.25). Catalysed by myo-inositol-1(or 4)-monophosphatase: IMPA2, IMPA1.
  myo-Inositol + CDP-diacylglycerol <=> 1-Phosphatidyl-D-myo-inositol. CDP-diacylglycerol + myo-Inositol <=> CMP + 1-Phosphatidyl-D-myo-inositol (R01802, EC 2.7.8.11). Catalysed by CDP-diacylglycerol--inositol 3-phosphatidyltransferase: CDIPT (105505652).
  1-Phosphatidyl-D-myo-inositol <=> 1-Phosphatidyl-1D-myo-inositol 3-phosphate. ATP + 1-Phosphatidyl-D-myo-inositol <=> ADP + 1-Phosphatidyl-1D-myo-inositol 3-phosphate (R03362, EC 2.7.1.137, 2.7.1.154). Catalysed by phosphatidylinositol 3-kinase: PIK3C3 (105519272); phosphatidylinositol-4-phosphate 3-kinase: PIK3C2B (105504385), PIK3C2A (105508626), PIK3C2G (105520800).
  1-Phosphatidyl-D-myo-inositol <=> 1-Phosphatidyl-1D-myo-inositol 3-phosphate. 1-Phosphatidyl-1D-myo-inositol 3-phosphate + H2O <=> 1-Phosphatidyl-D-myo-inositol + Orthophosphate (R03363, EC 3.1.3.64, 3.1.3.67). Catalysed by myotubularin: MTM1 (105520760); phosphatidylinositol-3,4,5-trisphosphate 3-phosphatase and dual-specificity protein phosphatase PTEN: PTEN (105509510).
  1-Phosphatidyl-D-myo-inositol <=> 1-Phosphatidyl-1D-myo-inositol 4-phosphate. 1-Phosphatidyl-1D-myo-inositol 4-phosphate + H2O <=> 1-Phosphatidyl-D-myo-inositol + Orthophosphate (R11680, EC 3.1.3.-). Catalysed by phosphatidylinositol 4-phosphatase: SACM1L (105519326); phosphatidylinositol 4-phosphatase: INPP5F (105503375), 105503410.
  1-Phosphatidyl-1D-myo-inositol 4-phosphate <=> 1-Phosphatidyl-D-myo-inositol 4,5-bisphosphate. 1-Phosphatidyl-D-myo-inositol 4,5-bisphosphate + H2O <=> 1-Phosphatidyl-1D-myo-inositol 4-phosphate + Orthophosphate (R04404, EC 3.1.3.36). Catalysed by inositol polyphosphate 5-phosphatase INPP5B/F: OCRL (105508154), INPP5B (105521426); inositol polyphosphate 5-phosphatase INPP5E: INPP5E (105522809); synaptojanin: SYNJ2 (105519419), SYNJ1 (105524747).
  1-Phosphatidyl-1D-myo-inositol 4-phosphate <=> 1-Phosphatidyl-1D-myo-inositol 3,4-bisphosphate. ATP + 1-Phosphatidyl-1D-myo-inositol 4-phosphate <=> ADP + 1-Phosphatidyl-1D-myo-inositol 3,4-bisphosphate (R05795, EC 2.7.1.154). Catalysed by phosphatidylinositol-4-phosphate 3-kinase: PIK3C2B, PIK3C2A, PIK3C2G.
  1-Phosphatidyl-1D-myo-inositol 3,4-bisphosphate <=> 1-Phosphatidyl-1D-myo-inositol 3-phosphate. 1-Phosphatidyl-1D-myo-inositol 3,4-bisphosphate + H2O <=> 1-Phosphatidyl-1D-myo-inositol 3-phosphate + Orthophosphate (R07299, EC 3.1.3.66). Catalysed by inositol polyphosphate-4-phosphatase: INPP4B, INPP4A.
  (GlcN)1 (Ino-P)1 <=> 6-(alpha-D-glucosaminyl)-1D-myo-inositol. G00144 + H2O <=> 6-(alpha-D-glucosaminyl)-1D-myo-inositol + Phosphatidate (R06623, EC 3.1.4.50). Catalysed by glycosylphosphatidylinositol phospholipase D: GPLD1 (105526706).
  (GlcN)1 (Ino(acyl)-P)1 (Man)3 (EtN)1 (P)1 <=> (GlcN)1 (Ino(acyl)-P)1 (Man)4 (EtN)1 (P)1. Dolichyl phosphate D-mannose + G00149 <=> Dolichyl phosphate + G00140 (R07129, EC 2.4.1.-). Catalysed by GPI mannosyltransferase 4: PIGZ (105525514).
  (GlcN)1 (Ino(acyl)-P)1 (Man)4 (EtN)1 (P)1 <=> (GlcN)1 (Ino(acyl)-P)1 (Man)4 (EtN)2 (P)2. Phosphatidylethanolamine + G00140 <=> 1,2-Diacyl-sn-glycerol + G00141 (R05923, EC 2.7.-.-). Catalysed by GPI ethanolamine phosphate transferase 2/3 subunit F: 105506880, PIGF; GPI ethanolamine phosphate transferase 3 subunit O: PIGO.
  (GlcN)1 (Ino(acyl)-P)1 (Man)4 (EtN)2 (P)2 <=> (GlcN)1 (Ino(acyl)-P)1 (Man)4 (EtN)3 (P)3. Phosphatidylethanolamine + G00141 <=> 1,2-Diacyl-sn-glycerol + G00151 (R05924, EC 2.7.-.-). Catalysed by GPI ethanolamine phosphate transferase 2/3 subunit F: 105506880, PIGF; ethanolamine phosphate transferase 2 subunit G: PIGG.
  2-Polyprenyl-6-methoxyphenol <=> 2-Polyprenyl-6-methoxy-1,4-benzoquinone. 2-Polyprenyl-6-methoxyphenol + Oxygen <=> 2-Polyprenyl-6-methoxy-1,4-benzoquinone + H2O (R08773, EC 1.14.13.-). Catalysed by 4-hydroxy-3-polyprenylbenzoate 5-hydroxylase / 2-methoxy-6-polyprenylphenol 4-hydroxylase: COQ6.
  2-Polyprenyl-6-methoxy-1,4-benzoquinone <=> 2-Polyprenyl-3-methyl-6-methoxy-1,4-benzoquinone. 2-Polyprenyl-6-methoxy-1,4-benzoquinone + S-Adenosyl-L-methionine <=> 2-Polyprenyl-3-methyl-6-methoxy-1,4-benzoquinone + S-Adenosyl-L-homocysteine (R08774). Catalysed by 2-methoxy-6-polyprenyl-1,4-benzoquinol methylase: COQ5.
  2-Polyprenyl-3-methyl-6-methoxy-1,4-benzoquinone <=> 2-Polyprenyl-3-methyl-5-hydroxy-6-methoxy-1,4-benzoquinone. 2-Polyprenyl-3-methyl-6-methoxy-1,4-benzoquinone + Reduced acceptor + Oxygen <=> 2-Polyprenyl-3-methyl-5-hydroxy-6-methoxy-1,4-benzoquinone + Acceptor + H2O (R08775, EC 1.14.13.-). Catalysed by 3-demethoxyubiquinol 3-hydroxylase: COQ7.
  L-Homocysteine <=> L-Methionine. S-Methyl-L-methionine + L-Homocysteine <=> 2 L-Methionine (R11063, EC 2.1.1.10). Catalysed by homocysteine S-methyltransferase: BHMT2 (105524184).
  UDP-glucose <=> D-Glucose 1-phosphate. UDP-glucose + H2O <=> UMP + D-Glucose 1-phosphate (R00287, EC 3.6.1.9). Catalysed by ectonucleotide pyrophosphatase/phosphodiesterase family member 1/3: ENPP3, ENPP1.
  Sucrose <=> D-Glucose + D-Fructose. Sucrose + H2O <=> D-Fructose + D-Glucose (R00801, EC 3.2.1.10, 3.2.1.20, 3.2.1.48). Catalysed by sucrase-isomaltase: SI; maltase-glucoamylase: MGAM, MGAM2; lysosomal alpha-glucosidase: GAA (105523338); neutral alpha-glucosidase C: GANC (105511065).
  D-Glucose 1-phosphate <=> alpha-D-Glucose 1,6-bisphosphate. 3-Phospho-D-glyceroyl phosphate + D-Glucose 1-phosphate <=> 3-Phospho-D-glycerate + alpha-D-Glucose 1,6-bisphosphate (R01660, EC 2.7.1.106). Catalysed by glucose-1,6-bisphosphate synthase: PGM2L1 (105511837).
  alpha,alpha-Trehalose <=> D-Glucose. alpha,alpha-Trehalose + H2O <=> 2 D-Glucose (R00010, EC 3.2.1.28). Catalysed by alpha,alpha-trehalase: TREH (105501215).
  Cellobiose <=> D-Glucose. Cellobiose + H2O <=> 2 D-Glucose (R00306, EC 3.2.1.21). Catalysed by beta-glucosidase: 105507235.
  Cellodextrin <=> Cellobiose. Cellodextrin + (n-2) H2O <=> (n-2) D-Glucose + Cellobiose (R02887, EC 3.2.1.21). Catalysed by beta-glucosidase: 105507235.
  beta-D-Glucoside <=> D-Glucose. beta-D-Glucoside + H2O <=> D-Glucose + ROH (R03527, EC 3.2.1.21). Catalysed by beta-glucosidase: 105507235.
  UDP-glucuronate <=> D-Glucuronate. UDP-glucuronate + H2O <=> UDP + D-Glucuronate (R08615, EC 2.4.1.17). Catalysed by glucuronosyltransferase: UGT2A3, 105500776, 105500778, 105501230, 105501231, 105501232, 105501234, 105501235, UGT2A1, 105501344, 105502936, 105505112, 105518889, 105527722.
  D-Glucuronolactone <=> D-Glucarate. D-Glucuronolactone + NAD+ + 2 H2O <=> D-Glucarate + NADH + H+ (R02957, EC 1.2.1.3). Catalysed by aldehyde dehydrogenase (NAD+): ALDH2, ALDH1B1, ALDH3A2; aldehyde dehydrogenase family 9 member A1: ALDH9A1; aldehyde dehydrogenase family 7 member A1: ALDH7A1, 105519793.
  L-Arabitol <=> L-Arabinose. L-Arabitol + NAD+ <=> L-Arabinose + NADH + H+ (R01758, EC 1.1.1.21). Catalysed by aldehyde reductase: AKR1B1 (105511137), 105511139, 105511383.
  L-Arabitol <=> L-Arabinose. L-Arabitol + NADP+ <=> L-Arabinose + NADPH + H+ (R01759, EC 1.1.1.21). Catalysed by aldehyde reductase: AKR1B1, 105511139, 105511383.
  (GlcNAc)3 (Man)3 (Asn)1 <=> (GlcNAc)3 (LFuc)1 (Man)3 (Asn)1. GDP-L-fucose + G00014 <=> GDP + G10770 (R09319, EC 2.4.1.68). Catalysed by glycoprotein 6-alpha-L-fucosyltransferase: FUT8.
  (Gal)1 (GlcNAc)3 (LFuc)1 (Man)3 (Asn)1 <=> (Gal)1 (GlcNAc)2 (LFuc)1 (Man)3 (Asn)1. G13057 + H2O <=> N-Acetyl-D-glucosamine + G13058 (R09323, EC 3.2.1.52). Catalysed by hexosaminidase: HEXD (105501945).
  Indole-3-acetaldehyde <=> Indole-3-acetate. Indole-3-acetaldehyde + NAD+ + H2O <=> Indole-3-acetate + NADH + H+ (R02678, EC 1.2.1.3). Catalysed by aldehyde dehydrogenase (NAD+): ALDH2, ALDH1B1, ALDH3A2; aldehyde dehydrogenase family 9 member A1: ALDH9A1; aldehyde dehydrogenase family 7 member A1: ALDH7A1, 105519793.
  L-Tryptophan <=> Indolepyruvate. L-Tryptophan + H2O + Oxygen <=> Indolepyruvate + Ammonia + Hydrogen peroxide (R00677, EC 1.4.3.2). Catalysed by L-amino-acid oxidase: IL4I1.
  3,4-Dihydroxyphenylacetaldehyde <=> 3,4-Dihydroxyphenylacetate. 3,4-Dihydroxyphenylacetaldehyde + NAD+ + H2O <=> 3,4-Dihydroxyphenylacetate + NADH + H+ (R03300, EC 1.2.1.5). Catalysed by aldehyde dehydrogenase (NAD(P)+): ALDH3B1, ALDH3B2, ALDH3A1.
  3,4-Dihydroxyphenylacetaldehyde <=> 3,4-Dihydroxyphenylacetate. 3,4-Dihydroxyphenylacetaldehyde + NADP+ + H2O <=> 3,4-Dihydroxyphenylacetate + NADPH + H+ (R03302, EC 1.2.1.5). Catalysed by aldehyde dehydrogenase (NAD(P)+): ALDH3B1, ALDH3B2, ALDH3A1.
  L-Formylkynurenine <=> Formylanthranilate. L-Formylkynurenine + H2O <=> Formylanthranilate + L-Alanine (R03936, EC 3.7.1.3). Catalysed by kynureninase: KYNU.
  Formylanthranilate <=> Anthranilate. Formylanthranilate + H2O <=> Formate + Anthranilate (R00988, EC 3.5.1.9). Catalysed by arylformamidase: AFMID.
  Anthranilate <=> L-Kynurenine. L-Kynurenine + H2O <=> Anthranilate + L-Alanine (R00987, EC 3.7.1.3). Catalysed by kynureninase: KYNU.
  L-Kynurenine <=> 4-(2-Aminophenyl)-2,4-dioxobutanoate. L-Kynurenine + 2-Oxoglutarate <=> 4-(2-Aminophenyl)-2,4-dioxobutanoate + L-Glutamate (R01956, EC 2.6.1.7). Catalysed by kynurenine---oxoglutarate transaminase / cysteine-S-conjugate beta-lyase / glutamine---phenylpyruvate transaminase: KYAT1, KYAT3; kynurenine/2-aminoadipate aminotransferase: AADAT.
  3-Hydroxyanthranilate <=> Cinnavalininate. 2 3-Hydroxyanthranilate + 4 Oxygen <=> Cinnavalininate + 2 Superoxide + 2 Hydrogen peroxide + 2 H+ (R02670, EC 1.11.1.6). Catalysed by catalase: CAT.
  Nicotinate D-ribonucleotide <=> Nicotinate. Nicotinate D-ribonucleotide + Diphosphate + ADP + Orthophosphate <=> Nicotinate + 5-Phospho-alpha-D-ribose 1-diphosphate + ATP + H2O + H+ (R01724, EC 6.3.4.21). Catalysed by nicotinate phosphoribosyltransferase: NAPRT (105509113).
  Nicotinamide <=> 1-Methylnicotinamide. S-Adenosyl-L-methionine + Nicotinamide + H+ <=> S-Adenosyl-L-homocysteine + 1-Methylnicotinamide (R01269, EC 2.1.1.1). Catalysed by nicotinamide N-methyltransferase: NNMT (105501050).
  1-Methylnicotinamide <=> N1-Methyl-4-pyridone-5-carboxamide. 1-Methylnicotinamide + Oxygen + H2O <=> N1-Methyl-4-pyridone-5-carboxamide + Hydrogen peroxide + H+ (R04085, EC 1.2.3.1). Catalysed by aldehyde oxidase: 105517419, AOX1, 105517476.
  1-Methylnicotinamide <=> N1-Methyl-2-pyridone-5-carboxamide. 1-Methylnicotinamide + Oxygen + H2O <=> N1-Methyl-2-pyridone-5-carboxamide + Hydrogen peroxide + H+ (R08408, EC 1.2.3.1). Catalysed by aldehyde oxidase: 105517419, AOX1, 105517476.
  Nicotinate D-ribonucleotide <=> Deamino-NAD+. Deamino-NAD+ + H2O <=> AMP + Nicotinate D-ribonucleotide (R03004, EC 3.6.1.22, 3.6.1.9). Catalysed by ectonucleotide pyrophosphatase/phosphodiesterase family member 1/3: ENPP3, ENPP1; NAD+ diphosphatase: NUDT13 (105501866), NUDT12 (105524729).
  Nicotinate D-ribonucleotide <=> Nicotinate D-ribonucleoside. Nicotinate D-ribonucleotide + H2O <=> Nicotinate D-ribonucleoside + Orthophosphate (R03346, EC 3.1.3.5). Catalysed by 5'-nucleotidase: NT5C, NT5C1B, NT5C1A, NT5C2; 5'-nucleotidase: NT5E.
  Nicotinate D-ribonucleoside <=> Nicotinate. Nicotinate D-ribonucleoside + Orthophosphate <=> Nicotinate + alpha-D-Ribose 1-phosphate + H+ (R02295, EC 2.4.2.1). Catalysed by purine-nucleoside phosphorylase: PNP.
  Nicotinate D-ribonucleotide <=> Nicotinate D-ribonucleoside. Nicotinate D-ribonucleotide + ADP <=> Nicotinate D-ribonucleoside + ATP (R03347, EC 2.7.1.173). Catalysed by nicotinamide/nicotinate riboside kinase: NMRK2 (105512932), NMRK1 (105515240).
  NAD+ <=> Nicotinamide. NAD+ + H2O <=> Nicotinamide + ADP-ribose (R00102, EC 3.2.2.6). Catalysed by ADP-ribosyl cyclase 1: CD38 (105516574); ADP-ribosyl cyclase 2: BST1 (105516575); NAD(+) hydrolase SARM1: SARM1 (105510823).
  NAD+ <=> NADP+. ATP + NAD+ <=> ADP + NADP+ (R00104, EC 2.7.1.23). Catalysed by NAD+ kinase: NADK (105503946), NADK2 (105513492).
  NAD+ <=> Nicotinamide. NAD+ + Histone N6-acetyl-L-lysine + H2O <=> Nicotinamide + Histone-L-lysine + O-Acetyl-ADP-ribose + H+ (R10633, EC 2.3.1.286). Catalysed by NAD-dependent protein deacetylase sirtuin 1: SIRT1 (105501058); NAD-dependent protein deacetylase sirtuin 2: SIRT2 (105519140); NAD-dependent protein deacetylase sirtuin 3: SIRT3 (105503183); NAD-dependent protein deacetylase/lipoamidase sirtuin 4: SIRT4 (105516364); NAD-dependent protein deacetylase sirtuin 5: SIRT5 (105526655); NAD-dependent protein deacetylase sirtuin 6: SIRT6 (105512833); NAD-dependent protein deacetylase sirtuin 7: SIRT7 (105526842).
  NAD+ <=> Nicotinamide. NAD+ + Protein N6-acetyl-L-lysine + H2O <=> Nicotinamide + Protein lysine + O-Acetyl-ADP-ribose + H+ (R10634, EC 2.3.1.286). Catalysed by NAD-dependent protein deacetylase sirtuin 1: SIRT1; NAD-dependent protein deacetylase sirtuin 2: SIRT2; NAD-dependent protein deacetylase sirtuin 3: SIRT3; NAD-dependent protein deacetylase/lipoamidase sirtuin 4: SIRT4; NAD-dependent protein deacetylase sirtuin 5: SIRT5; NAD-dependent protein deacetylase sirtuin 6: SIRT6; NAD-dependent protein deacetylase sirtuin 7: SIRT7.
  NAD+ <=> NADP+. NADPH + NAD+ + H+ <=> NADP+ + NADH + H+ (R13176, EC 7.1.1.1). Catalysed by proton-translocating NAD(P)+ transhydrogenase: NNT (105520652).
  dGDP <=> dGTP. dGTP + Pyruvate <=> dGDP + Phosphoenolpyruvate (R01858, EC 2.7.1.40). Catalysed by pyruvate kinase: PKM, 105522194; pyruvate kinase isozymes R/L: PKLR.
  dGDP <=> dGMP. ATP + dGMP <=> ADP + dGDP (R02090, EC 2.7.4.8). Catalysed by guanylate kinase: GUK1.
  dCDP <=> dCMP. ATP + dCMP <=> ADP + dCDP (R01665, EC 2.7.4.14). Catalysed by UMP-CMP kinase: CMPK1; UMP-CMP kinase 2, mitochondrial: CMPK2.
  dCDP <=> dCMP. dCDP + H2O <=> dCMP + Orthophosphate (R01667, EC 3.6.1.12). Catalysed by dCTP diphosphatase: DCTPP1.
  Links Enzyme N6-(lipoyl)lysine + 4-Methyl-2-oxopentanoate and [Dihydrolipoyllysine-residue (2-methylpropanoyl)transferase] S-(3-methylbutanoyl)dihydrolipoyllysine. 4-Methyl-2-oxopentanoate + Enzyme N6-(lipoyl)lysine <=> [Dihydrolipoyllysine-residue (2-methylpropanoyl)transferase] S-(3-methylbutanoyl)dihydrolipoyllysine + CO2 (R01702, EC 1.2.4.4). Catalysed by 2-oxoisovalerate dehydrogenase E1 component subunit alpha: BCKDHA; 2-oxoisovalerate dehydrogenase E1 component subunit beta: BCKDHB.
  L-Arginine <=> N(omega)-Hydroxyarginine. L-Arginine + Oxygen + NADPH + H+ <=> N(omega)-Hydroxyarginine + NADP+ + H2O (R00558, EC 1.14.13.39). Catalysed by nitric-oxide synthase, brain: NOS1 (105502297); nitric-oxide synthase, inducible: NOS2 (105520008); nitric-oxide synthase, endothelial: NOS3 (105511327).
  N(omega)-Hydroxyarginine <=> Nitric oxide. NADPH + 2 N(omega)-Hydroxyarginine + 2 Oxygen + H+ <=> NADP+ + 2 Nitric oxide + 2 L-Citrulline + 2 H2O (R00111, EC 1.14.13.39). Catalysed by nitric-oxide synthase, brain: NOS1; nitric-oxide synthase, inducible: NOS2; nitric-oxide synthase, endothelial: NOS3.
  4-Guanidinobutanoate <=> 4-Aminobutanoate. L-Arginine + 4-Aminobutanoate <=> L-Ornithine + 4-Guanidinobutanoate (R01989, EC 2.1.4.1). Catalysed by glycine amidinotransferase: GATM.
  4-Aminobutanoate <=> Homocarnosine. ATP + L-Histidine + 4-Aminobutanoate <=> ADP + Orthophosphate + Homocarnosine (R01991, EC 6.3.2.11). Catalysed by carnosine synthase: CARNS1.
  4-Aminobutanoate <=> Homocarnosine. Homocarnosine + H2O <=> 4-Aminobutanoate + L-Histidine (R01992, EC 3.4.13.18, 3.4.13.20). Catalysed by beta-Ala-His dipeptidase: CNDP1; cytosolic nonspecific dipeptidase: CNDP2.
  4-Guanidinobutanoate <=> 4-Aminobutanoate. 4-Guanidinobutanoate + H2O <=> 4-Aminobutanoate + Urea (R01990, EC 3.5.3.7). Catalysed by taurocyamine/4-guanidinobutanoate/3-guanidinopropanoate hydrolase: AGMAT (105510235).
  D-Arginine <=> 5-Guanidino-2-oxopentanoate. D-Arginine + H2O + Oxygen <=> 5-Guanidino-2-oxopentanoate + Ammonia + Hydrogen peroxide (R02923, EC 1.4.3.3). Catalysed by D-amino-acid oxidase: DAO.
  L-Citrulline <=> L-Arginine. 2 L-Arginine + 4 Oxygen + 3 NADPH + 3 H+ <=> 2 Nitric oxide + 2 L-Citrulline + 3 NADP+ + 4 H2O (R00557, EC 1.14.13.39). Catalysed by nitric-oxide synthase, brain: NOS1; nitric-oxide synthase, inducible: NOS2; nitric-oxide synthase, endothelial: NOS3.
  Pyridoxal phosphate <=> Pyridoxamine phosphate. Pyridoxamine phosphate + H2O + Oxygen <=> Pyridoxal phosphate + Ammonia + Hydrogen peroxide (R00277, EC 1.4.3.5). Catalysed by pyridoxamine 5'-phosphate oxidase: PNPO.
  Pyridoxamine phosphate <=> Pyridoxamine. ATP + Pyridoxamine <=> ADP + Pyridoxamine phosphate (R02493, EC 2.7.1.35). Catalysed by pyridoxine kinase: PDXK.
  Pyridoxamine phosphate <=> Pyridoxamine. Pyridoxamine + Orthophosphate <=> Pyridoxamine phosphate + H2O (R02494, EC 3.1.3.74). Catalysed by pyridoxal phosphate phosphatase PHOSPHO2: PHOSPHO2.
  D-Gluconic acid <=> D-Glucono-1,5-lactone. D-Glucono-1,5-lactone + H2O <=> D-Gluconic acid (R01519, EC 3.1.1.17). Catalysed by gluconolactonase: RGN.
  D-Gluconic acid <=> 6-Phospho-D-gluconate. ATP + D-Gluconic acid <=> ADP + 6-Phospho-D-gluconate (R01737, EC 2.7.1.12). Catalysed by gluconokinase: IDNK (105520321).
  Tryptamine <=> Indole-3-acetaldehyde. Tryptamine + H2O + Oxygen <=> Indole-3-acetaldehyde + Ammonia + Hydrogen peroxide (R02173, EC 1.4.3.22, 1.4.3.4). Catalysed by monoamine oxidase: MAOA, MAOB; diamine oxidase: AOC1 (105511320).
  Pregnenolone <=> 3beta-Hydroxypregn-5-en-20-one sulfate. Pregnenolone + Sulfate <=> 3beta-Hydroxypregn-5-en-20-one sulfate + H2O (R08942, EC 3.1.6.2). Catalysed by steryl-sulfatase: STS.
  Pregnenolone <=> 3beta-Hydroxypregn-5-en-20-one sulfate. Pregnenolone + 3'-Phosphoadenylyl sulfate <=> 3beta-Hydroxypregn-5-en-20-one sulfate + Adenosine 3',5'-bisphosphate (R08978, EC 2.8.2.2). Catalysed by alcohol sulfotransferase: SULT2B1.
  17alpha-Hydroxyprogesterone <=> Androstenedione. 17alpha-Hydroxyprogesterone + [Reduced NADPH---hemoprotein reductase] + Oxygen <=> Androstenedione + Acetate + [Oxidized NADPH---hemoprotein reductase] + H2O (R08518, EC 1.14.14.32). Catalysed by steroid 17alpha-monooxygenase / 17alpha-hydroxyprogesterone deacetylase: CYP17A1.
  Androstenedione <=> 11beta-Hydroxyandrost-4-ene-3,17-dione. 2 Reduced adrenal ferredoxin + Androstenedione + Oxygen + 2 H+ <=> 11beta-Hydroxyandrost-4-ene-3,17-dione + 2 Oxidized adrenal ferredoxin + H2O (R02725, EC 1.14.15.4). Catalysed by steroid 11beta-monooxygenase: CYP11B1; steroid 11beta-monooxygenase / corticosterone 18-monooxygenase: CYP11B2.
  11beta-Hydroxyandrost-4-ene-3,17-dione <=> Adrenosterone. 11beta-Hydroxyandrost-4-ene-3,17-dione + NADP+ <=> Adrenosterone + NADPH + H+ (R04758, EC 1.1.1.146). Catalysed by corticosteroid 11-beta-dehydrogenase isozyme 1: HSD11B1, HSD11B1L.
  Androstenedione <=> 5alpha-Androstane-3,17-dione. 5alpha-Androstane-3,17-dione + NADP+ <=> Androstenedione + NADPH + H+ (R10242, EC 1.3.1.22). Catalysed by 3-oxo-5-alpha-steroid 4-dehydrogenase 1: SRD5A1; 3-oxo-5-alpha-steroid 4-dehydrogenase 2: SRD5A2; 3-oxo-5-alpha-steroid 4-dehydrogenase 3 / polyprenol reductase: SRD5A3.
  5alpha-Androstane-3,17-dione <=> Dihydrotestosterone. 5alpha-Androstane-3,17-dione + NADPH + H+ <=> Dihydrotestosterone + NADP+ (R13220, EC 1.1.1.51, 1.1.1.64). Catalysed by aldo-keto reductase family 1 member C3: 105521700, 105521704; testosterone 17beta-dehydrogenase (NADP+): HSD17B3.
  5alpha-Androstane-3,17-dione <=> Dihydrotestosterone. 5alpha-Androstane-3,17-dione + NADH + H+ <=> Dihydrotestosterone + NAD+ (R13221, EC 1.1.1.51). Catalysed by aldo-keto reductase family 1 member C3: 105521700, 105521704.
  Androsterone <=> 5alpha-Androstane-3,17-dione. Androsterone + NAD+ <=> 5alpha-Androstane-3,17-dione + NADH + H+ (R02476, EC 1.1.1.239, 1.1.1.357, 1.1.1.50, 1.1.1.-). Catalysed by 3alpha-hydroxysteroid 3-dehydrogenase / chlordecone reductase: 105521699, 105521705; 17beta-estradiol 17-dehydrogenase / all-trans-retinol dehydrogenase (NAD+) / 3alpha(17beta)-hydroxysteroid dehydrogenase (NAD+): HSD17B6; 11-cis-retinol dehydrogenase / 3alpha-hydroxysteroid dehydrogenase: RDH5; retinol dehydrogenase / 3alpha-hydroxysteroid dehydrogenase: DHRS9.
  Androsterone <=> 5alpha-Androstane-3,17-dione. Androsterone + NADP+ <=> 5alpha-Androstane-3,17-dione + NADPH + H+ (R02477, EC 1.1.1.357, 1.1.1.50). Catalysed by 3alpha-hydroxysteroid 3-dehydrogenase / chlordecone reductase: 105521699, 105521705.
  Androsterone <=> Androsterone glucuronide. Androsterone + UDP-glucuronate <=> Androsterone glucuronide + UDP (R02478, EC 2.4.1.17). Catalysed by glucuronosyltransferase: UGT2A3, 105500776, 105500778, 105501230, 105501231, 105501232, 105501234, 105501235, UGT2A1, 105501344, 105502936, 105505112, 105518889, 105527722.
  Progesterone <=> 20alpha-Hydroxy-4-pregnen-3-one. 20alpha-Hydroxy-4-pregnen-3-one + NAD+ <=> Progesterone + NADH + H+ (R02207, EC 1.1.1.149). Catalysed by 20alpha/3alpha-hydroxysteroid dehydrogenase / dihydrodiol dehydrogenase: 105521701, 105521702.
  Progesterone <=> 20alpha-Hydroxy-4-pregnen-3-one. 20alpha-Hydroxy-4-pregnen-3-one + NADP+ <=> Progesterone + NADPH + H+ (R02209, EC 1.1.1.149). Catalysed by 20alpha/3alpha-hydroxysteroid dehydrogenase / dihydrodiol dehydrogenase: 105521701, 105521702.
  Progesterone <=> 5beta-Pregnane-3,20-dione. 5beta-Pregnane-3,20-dione + Acceptor <=> Progesterone + Reduced acceptor (R02215, EC 1.3.99.6). Catalysed by 3-oxo-5-beta-steroid 4-dehydrogenase: AKR1D1.
  5beta-Pregnane-3,20-dione <=> Pregnanolone. Pregnanolone + NAD+ <=> 5beta-Pregnane-3,20-dione + NADH + H+ (R04845, EC 1.1.1.50). Catalysed by 3alpha-hydroxysteroid 3-dehydrogenase / chlordecone reductase: 105521699, 105521705.
  5beta-Pregnane-3,20-dione <=> Pregnanolone. Pregnanolone + NADP+ <=> 5beta-Pregnane-3,20-dione + NADPH + H+ (R04846, EC 1.1.1.50). Catalysed by 3alpha-hydroxysteroid 3-dehydrogenase / chlordecone reductase: 105521699, 105521705.
  Progesterone <=> 11beta-Hydroxyprogesterone. Progesterone + 2 Reduced ferredoxin + Oxygen + 2 H+ <=> 11beta-Hydroxyprogesterone + 2 Oxidized ferredoxin + H2O (R02218, EC 1.14.15.4). Catalysed by steroid 11beta-monooxygenase: CYP11B1; steroid 11beta-monooxygenase / corticosterone 18-monooxygenase: CYP11B2.
  11beta-Hydroxyprogesterone <=> Corticosterone. 11beta-Hydroxyprogesterone + [Reduced NADPH---hemoprotein reductase] + Oxygen <=> Corticosterone + [Oxidized NADPH---hemoprotein reductase] + H2O (R03849, EC 1.14.14.16). Catalysed by steroid 21-monooxygenase: CYP21A2.
  Progesterone <=> 5beta-Pregnane-3,20-dione. Progesterone + NADPH + H+ <=> 5beta-Pregnane-3,20-dione + NADP+ (R02219, EC 1.3.1.3). Catalysed by 3-oxo-5-beta-steroid 4-dehydrogenase: AKR1D1.
  Dehydroepiandrosterone <=> Dehydroepiandrosterone sulfate. Dehydroepiandrosterone sulfate + H2O <=> Dehydroepiandrosterone + Sulfate (R03404, EC 3.1.6.2). Catalysed by steryl-sulfatase: STS.
  Dehydroepiandrosterone <=> Dehydroepiandrosterone sulfate. 3'-Phosphoadenylyl sulfate + Dehydroepiandrosterone <=> Adenosine 3',5'-bisphosphate + Dehydroepiandrosterone sulfate (R03405, EC 2.8.2.2). Catalysed by alcohol sulfotransferase: SULT2B1.
  Estrone <=> Estrone 3-sulfate. 3'-Phosphoadenylyl sulfate + Estrone <=> Adenosine 3',5'-bisphosphate + Estrone 3-sulfate (R02350, EC 2.8.2.4). Catalysed by estrone sulfotransferase: SULT1E1 (105501241).
  Estrone <=> Estradiol-17beta. Estradiol-17beta + NAD+ <=> Estrone + NADH + H+ (R02352, EC 1.1.1.51, 1.1.1.62). Catalysed by 17beta-estradiol 17-dehydrogenase: HSD17B1 (105503002); aldo-keto reductase family 1 member C3: 105521700, 105521704; 17beta-estradiol 17-dehydrogenase / very-long-chain 3-oxoacyl-CoA reductase: HSD17B12 (105527081); 17beta-estradiol 17-dehydrogenase / 3alpha(17beta)-hydroxysteroid dehydrogenase (NAD+): HSD17B2; 17beta-estradiol 17-dehydrogenase / all-trans-retinol dehydrogenase (NAD+) / 3alpha(17beta)-hydroxysteroid dehydrogenase (NAD+): HSD17B6; 17beta-estradiol 17-dehydrogenase / 3alpha(17beta)-hydroxysteroid dehydrogenase (NAD+) / 3-oxoacyl-[acyl-carrier protein] reductase alpha subunit: HSD17B8; 17beta-estradiol 17-dehydrogenase / 3beta-hydroxysteroid 3-dehydrogenase: HSD17B7.
  Estradiol-17beta <=> 19-Oxotestosterone. 19-Oxotestosterone + Oxygen + [Reduced NADPH---hemoprotein reductase] <=> Estradiol-17beta + Formate + [Oxidized NADPH---hemoprotein reductase] + H2O (R03087, EC 1.14.14.14). Catalysed by aromatase: CYP19A1.
  19-Oxotestosterone <=> 19-Hydroxytestosterone. 19-Hydroxytestosterone + [Reduced NADPH---hemoprotein reductase] + Oxygen <=> 19-Oxotestosterone + [Oxidized NADPH---hemoprotein reductase] + 2 H2O (R04761, EC 1.14.14.14). Catalysed by aromatase: CYP19A1.
  19-Hydroxytestosterone <=> Testosterone. Testosterone + [Reduced NADPH---hemoprotein reductase] + Oxygen <=> 19-Hydroxytestosterone + [Oxidized NADPH---hemoprotein reductase] + H2O (R02501, EC 1.14.14.14). Catalysed by aromatase: CYP19A1.
  Testosterone <=> Androstenediol. Testosterone + H+ + NADH <=> Androstenediol + NAD+ (R02499, EC 1.1.1.145, 5.3.3.1). Catalysed by 3beta-hydroxy-Delta5-steroid dehydrogenase / steroid Delta-isomerase: 105505264, 105505267.
